Pyruvate metabolism in Kozakia baliensis
Subsystem of KBase model GCF_001787335.1, a genome-scale metabolic model of Kozakia baliensis. It holds 10 reactions and 13 genes.
The model file names no subsystems; reactions are grouped by the subsystem or pathway that their identifiers have in BiGG, VMH, KEGG or MetaCyc, so a group may be only a fragment of its pathway.

1. (S)-Malate:(acceptor) oxidoreductase, EC 1.1.5.4
   FAD + H+ + L-Malate <=> Oxaloacetate + FADH2  (cytosol)
   Genes: A0U89_RS04720

2. phosphate:oxaloacetate carboxy-lyase (adding phosphate;phosphoenolpyruvate-forming), EC 4.1.1.31
   Phosphate + Oxaloacetate + H+ <=> H2O + CO2 + Phosphoenolpyruvate  (cytosol)
   Genes: A0U89_RS07985

3. ATP:pyruvate,phosphate phosphotransferase, EC 2.7.9.1
   ATP + Phosphate + Pyruvate <=> PPi + AMP + Phosphoenolpyruvate + 2 H+  (cytosol)
   Genes: A0U89_RS01535

4. (S)-lactaldehyde:NAD+ oxidoreductase, EC 1.2.1.-, 1.2.1.21, 1.2.1.22
   H2O + NAD + L-Lactaldehyde <=> NADH + 2 H+ + L-Lactate  (cytosol)
   Genes: A0U89_RS13365

5. (S)-Lactate:ferricytochrome-c 2-oxidoreductase, EC 1.1.2.3
   2 Cytochrome c3+ + L-Lactate <=> Pyruvate + 2 H+ + 2 Cytochrome c2+  (cytosol)
   Genes: A0U89_RS12855 and A0U89_RS13015 and A0U89_RS06035

6. (R)-Lactate:ferricytochrome-c 2-oxidoreductase, EC 1.1.2.4
   2 Cytochrome c3+ + D-Lactate <=> Pyruvate + 2 H+ + 2 Cytochrome c2+  (cytosol)
   Genes: A0U89_RS09260

7. (R)-Lactate:NAD+ oxidoreductase, EC 1.1.1.28
   NAD + D-Lactate <=> NADH + Pyruvate + H+  (cytosol)
   Genes: A0U89_RS09260

8. (S)-malate:NAD+ oxidoreductase (decarboxylating), EC 1.1.1.38, 1.1.1.39
   NAD + L-Malate => NADH + CO2 + Pyruvate  (cytosol)
   Genes: A0U89_RS04785

9. (R)-S-Lactoylglutathione hydrolase, EC 3.1.2.6
   H2O + (R)-S-Lactoylglutathione => GSH + H+ + D-Lactate  (cytosol)
   Genes: A0U89_RS09180 and A0U89_RS02120 and A0U89_RS13710

10. (R)-S-Lactoylglutathione methylglyoxal-lyase (isomerizing), EC 4.4.1.5
   (R)-S-Lactoylglutathione <=> GSH + 2-Oxopropanal  (cytosol)
   Genes: A0U89_RS03385

Genes: A0U89_RS04720, A0U89_RS09260, A0U89_RS07985, A0U89_RS12855, A0U89_RS13015, A0U89_RS06035, A0U89_RS13365, A0U89_RS01535, A0U89_RS04785, A0U89_RS09180, A0U89_RS02120, A0U89_RS13710, A0U89_RS03385